Aminosugar metabolism in Staphylococcus aureus M2
Subsystem of AGORA2 Staphylococcus aureus M2, a genome-scale metabolic model of Staphylococcus aureus M2, version 2.01. It holds 13 reactions and 17 genes.

1. N-Acetylneuraminate lyase, EC 4.1.3.3
   N-acetylneuraminate → N-acetyl-D-mannosamine + Pyruvate  (cytosol)
   Genes: C679_RS0114205 or C679_RS0111310

2. N-Acetyl-D-Mannosamine Kinase, EC 2.7.1.60
   N-acetyl-D-mannosamine + ATP → N-acetyl-D-mannosamine 6-phosphate(2-) + ADP + H+  (cytosol)
   Genes: C679_RS0114210

3. N-acetylmannosamine 6-phosphate epimerase, EC 5.1.3.9
   N-acetyl-D-mannosamine 6-phosphate(2-) ⇌ N-acetyl-D-glucosamine 6-phosphate(2-)  (cytosol)
   Genes: C679_RS0114220

4. N-Acetylglucosamine-6-Phosphate Deacetylase, EC 3.5.1.25
   N-acetyl-D-glucosamine 6-phosphate(2-) + H2O → Acetate + D-Glucosamine 6-phosphate  (cytosol)
   Genes: C679_RS0103745

5. Glucosamine-6-Phosphate Deaminase, EC 3.5.99.6
   D-Glucosamine 6-phosphate + H2O → D-Fructose 6-phosphate + Ammonium  (cytosol)
   Genes: C679_RS0111775

6. Glutamine-Fructose-6-Phosphate Transaminase, EC 2.6.1.16
   D-Fructose 6-phosphate + L-glutamine → D-Glucosamine 6-phosphate + L-glutamate  (cytosol)
   Genes: 1233245.3.859.peg

7. UDP-N-acetyl-D-glucosamine 2-epimerase (Hydrolysis), EC 3.2.1.183, 5.1.3.14, 5.1.3.7
   H2O + UDP-N-acetyl-alpha-D-glucosamine(2-) ⇌ N-acetyl-D-mannosamine + H+ + UDP  (cytosol)
   Genes: C679_RS0113675 or C679_RS0107435 or C679_RS0113630

8. UDP-N-Acetylglucosamine Diphosphorylase, EC 2.7.7.23
   N-Acetyl-D-glucosamine 1-phosphate + H+ + UTP → Diphosphate + UDP-N-acetyl-alpha-D-glucosamine(2-)  (cytosol)
   Genes: 1233245.3.1437_5_4.peg

9. UDP-N-acetylglucosamine 2-epimerase, EC 5.1.3.14
   UDP-N-acetyl-alpha-D-glucosamine(2-) ⇌ UDP-N-acetyl-D-mannosamine  (cytosol)
   Genes: C679_RS0113675 or C679_RS0107435 or C679_RS0113630

10. beta-1,4-N-acetylmannosaminyltransferase, EC 2.4.1.187
   UDP-N-acetyl-D-mannosamine + Undecaprenyl diphospho N-acetyl-glucosamine ⇌ N-Acetyl-beta-D-mannosaminyl-1,4-N-acetyl-D- glucosaminyldiphosphoundecaprenol + H+ + UDP  (cytosol)
   Genes: C679_RS0109400

11. UDP-N-acetyl-D-mannosamine oxidoreductase, EC 1.1.1.336
   H2O + 2 NAD+ + UDP-N-acetyl-D-mannosamine → 3 H+ + 2 NADH + UDP-N-acetyl-D-mannosaminouronate  (cytosol)
   Genes: C679_RS0113635

12. UDP-N-Acetylglucosamine 4-Epimerase, EC 5.1.3.7
   UDP-N-acetyl-alpha-D-glucosamine(2-) ⇌ UDP-N-acetyl-D-galactosamine(2-)  (cytosol)
   Genes: C679_RS0113640 or C679_RS0107970

13. UDP-N-acetylglucosamine 1-carboxyvinyltransferase (EC 2.5.1.7)
   Phosphoenolpyruvate + UDP-N-acetyl-alpha-D-glucosamine(2-) ⇌ phosphate + UDP-N-acetyl-3-O-(1-carboxyvinyl)-D-glucosamine  (cytosol)
   Genes: C679_RS0110090 or C679_RS0107505

Genes: C679_RS0114205, C679_RS0111310, C679_RS0103745, C679_RS0114220, C679_RS0114210, C679_RS0111775, 1233245.3.859.peg, C679_RS0109400, C679_RS0113635, C679_RS0113675, C679_RS0107435, C679_RS0113630, C679_RS0113640, C679_RS0107970, C679_RS0110090, C679_RS0107505, 1233245.3.1437_5_4.peg